GintestinalisAssemblageAWB (maureencarey/paradigm): genome-scale metabolic model of an organism or community that the file does not name
File gf_GintestinalisAssemblageAWB.xml in the GitHub repository maureencarey/paradigm.

The model has 1093 reactions, 989 metabolites and 243 genes. Metabolites by compartment: cytosol 818, extracellular space 169, extracellular 2.
The model file names no subsystems; reactions are grouped by the subsystem or pathway that their identifiers have in BiGG, VMH, KEGG or MetaCyc, so a group may be only a fragment of its pathway.

Subsystems (reactions, genes):
- Exchange and demand reactions: 171, 0
- Transport: 143, 28
- Reactions with no subsystem: 83, 31
- Nucleotide Salvage Pathway: 73, 28
- Transport, extracellular: 62, 5
- Glycerophospholipid metabolism: 60, 8
- Cell Envelope Biosynthesis: 54, 8
- Cofactor and Prosthetic Group Biosynthesis: 35, 32
- Alternate Carbon Metabolism: 33, 29
- Glycolysis / Gluconeogenesis: 26, 20
- tRNA charging: 20, 21
- Glycerolipid metabolism: 18, 4
- Tyrosine, Tryptophan, and Phenylalanine Metabolism: 17, 3
- Membrane Lipid Metabolism: 13, 3
- Lipids: 11, 3
- Pyruvate metabolism: 10, 8
- Fatty Acid Metabolism: 10, 3
- Arginine and proline metabolism: 9, 9
- Pentose phosphate pathway: 9, 7
- Nitrogen metabolism: 9, 6
- Glycine and Serine Metabolism: 8, 5
- Fatty acid activation: 8, 2
- Nucleotides and nucleic acids: 8, 3
- Purine metabolism: 8, 7
- Phospholipid Biosynthesis: 7, 7
- Energy Metabolism: 7, 3
- Cysteine Metabolism: 7, 8
- Complex Alcohol Metabolism: 6, 2
- Phosphoglycerolipid metabolism: 6, 0
- Alanine and Aspartate Metabolism: 5, 5
- Glutamate metabolism: 5, 3
- Valine, leucine, and isoleucine metabolism: 5, 2
- Anaplerotic Reactions: 5, 4
- Methionine Metabolism: 5, 6
- Oxidative Phosphorylation: 5, 4
- Sterol Biosynthesis: 5, 2
- Citric Acid Cycle: 4, 3
- N-Glycan biosynthesis: 4, 4
- Methylglyoxal Metabolism: 3, 3
- Fructose and mannose metabolism: 3, 3
- Nucleotide Metabolism: 3, 4
- Butanoate metabolism: 3, 2
- Inositol phosphate metabolism: 3, 1
- Vitamin B6 metabolism: 3, 1
- Purine and Pyrimidine Biosynthesis: 3, 6
- Mycolic Acid Biosynthesis: 3, 1
- NAD Metabolism: 3, 2
- Sphingolipid metabolism: 3, 3
- Valine, leucine and isoleucine degradation: 3, 1
- Glutathione metabolism: 3, 0
- Biomass and maintenance functions: 2, 3
- Arabinose Metabolism: 2, 1
- Riboflavin metabolism: 2, 2
- ATP-driven transport: 2, 1
- Central Metabolism: 2, 3
- Starch metabolism: 2, 1
- Nitrite metabolism: 2, 2
- Pantothenate and CoA biosynthesis: 2, 1
- Fatty Acid Degradation: 2, 1
- Fatty acid biosynthesis: 2, 1
- Cholesterol metabolism: 2, 2
- Nucleotides: 2, 3
- Glyoxylate and dicarboxylate metabolism: 2, 1
- Glycine, serine and threonine metabolism: 2, 1
- Aminosugars metabolism: 2, 2
- Threonine and Lysine Metabolism: 2, 2
- TCA cycle: 2, 2
- Pyrimidine metabolism: 2, 2
- Biosynthesis of unsaturated fatty acids: 2, 2
- Vitamins & Cofactor Biosynthesis: 2, 0
- Folate Metabolism: 1, 1
- Nicotinate and nicotinamide metabolism: 1, 1
- Aminosugar metabolism: 1, 1
- 1 2 Propanediol Catabolism: 1, 1
- Cofactor recycling: 1, 1
- Drug metabolism - other enzymes: 1, 1
- Benzoate degradation: 1, 1
- Cofactor and Prosthetic Group Metabolism: 1, 1
- Pentose and glucuronate interconversions: 1, 2
- Xylose Metabolism: 1, 1
- Phenylacetyl-CoA pathway: 1, 1
- Alanine, aspartate and glutamate metabolism: 1, 1
- Carbohydrates and related molecules: 1, 1
- Murein Recycling: 1, 2
- Quinone Biosynthesis: 1, 3
- Amino sugar and nucleotide sugar metabolism: 1, 1
- Methane metabolism: 1, 1
- Pyruvate metabolism;Glyoxylate metabolism: 1, 1
- Sulfur metabolism: 1, 1
- Lipopolysaccharide Biosynthesis / Recycling: 1, 1
- Other Amino Acid Metabolism: 1, 2
- Histidine metabolism: 1, 1
- Biotin metabolism: 1, 1
- Tryptophan metabolism: 1, 1
- Translation: 1, 1
- Lysine metabolism: 1, 1
- Thiamin Biosynthesis: 1, 1
- Arginine and proline metabolism;Urea cycle and metabolism of amino groups: 1, 1
- Cofactor biosynthesis: Riboflavin biosynthesis: 1, 1
- Alternate Carbon, Butanediol Metabolism: 1, 1
- Fatty acid synthesis: 1, 0
- Pyruvate Met: 1, 0
- ORN transport: 1, 0
- PEP-dependent transporter: 1, 0
- Intracellular demand: 1, 0
- Phosphate and sulfur: 1, 0
- Secondary transporters: 1, 0
- Inositol Metabolism: 1, 0
- Calvin cycle/Pentose phosphate pathway: 1, 0
- Phenylalanine, tyrosine and tryptophan biosynthesis: 1, 0
- Lipid Metabolism: 1, 0
- Pyridoxine Metabolism: 1, 0
- Amino acid metabolism: Cysteine and Methionine metabolism: 1, 0

Biomass reaction generic_biomass: 0.1364 L-Alanine + 0.1349 L-Arginine + 0.6245 L-Asparagine + 0.2994 L-Aspartate + 60.01 ATP + 0.0674 L-Cysteine + 0.1353 L-Glutamine + 0.3505 L-Glutamate + 0.1827 Glycine + 0.1063 L-Histidine + 0.3566 L-Isoleucine + 0.3405 L-Leucine + 0.5124 L-Lysine + 0.1019 L-Methionine + 0.1823 L-Phenylalanine + 0.1085 L-Proline + 0.3055 L-Serine + 0.2045 L-Threonine + 0.02095 L-Tryptophan + 0.1379 L-Tyrosine + 0.203 L-Valine => 59.81 ADP + biomass + 59.81 H+ + 59.806 Phosphate

Biomass reaction protein aggregate reaction for biomass: 0.1364 L-Alanyl-tRNA(Ala) + 0.1349 L-Arginyl-tRNA(Arg) + 0.6245 L-Asparaginyl-tRNA(Asn) + 0.2994 L-Aspartyl-tRNA(Asp) + 0.0674 L-Cysteinyl-tRNA(Cys) + 0.1 N Formylmethionyl tRNA + 0.1353 L-Glutaminyl-tRNA(Gln) + 0.3505 L-Glutamyl-tRNA(Glu) + 0.1827 Glycyl-tRNA(Gly) + 0.1063 L-Histidyl-tRNA(His) + 0.3566 L-Isoleucyl-tRNA(Ile) + 0.3405 L-Leucyl-tRNA(Leu) + 0.5124 L-Lysine-tRNA (Lys) + 0.1019 L-Methionyl-tRNA (Met) + 0.1823 L-Phenylalanyl-tRNA(Phe) + 0.1085 L-Prolyl-tRNA(Pro) + 0.3055 L-Seryl-tRNA(Ser) + 0.2045 L-Threonyl-tRNA(Thr) + 0.02095 L-Tryptophanyl-tRNA(Trp) + 0.1379 L-Tyrosyl-tRNA(Tyr) + 0.203 L-Valyl-tRNA(Val) => protein